Ether lipid metabolism in Romboutsia timonensis
Subsystem of 1776391.3 (emmamglass/ProbioticsAndWomensHealth), a genome-scale metabolic model of Romboutsia timonensis. It holds 4 reactions and 6 genes.
The model file names no subsystems; reactions are grouped by the subsystem or pathway that their identifiers have in BiGG, VMH, KEGG or MetaCyc, so a group may be only a fragment of its pathway.
Identifiers like bvi:Bcep1808_6306 are KEGG genes, often of other species, which seem to stand in for this genome's matching genes.

1. Plasmanylcholine 2-acylhydrolase (rxn07264_c), EC 3.1.1.4
   1-Radyl-2-acyl-sn-glycero-3-phosphocholine + H2O <-> Carboxylic acid + 1-Alkyl-sn-glycero-3-phosphocholine + H+  (cytosol)
   Genes: bvi:Bcep1808_6306 or sku:Sulku_2659

2. Plasmenylethanolamine 2-acylhydrolase (rxn07256_c), EC 3.1.1.4
   Plasmenylethanolamine + H2O <-> 1-Alkenylglycerophosphoethanolamine + Carboxylic acid + H+  (cytosol)
   Genes: bvi:Bcep1808_6306 or sku:Sulku_2659

3. Plasmenylethanolamine ethanolamine phosphohydrolase (rxn31520_c), EC 3.1.4.3
   H2O + Plasmenylethanolamine <-> 1-Alkenyl-2-acylglycerol + H+ + Phosphoethanolamine  (cytosol)
   Genes: roc:HF520_11080

4. R07385 (rxn33140_c), EC 3.1.4.4
   H2O + Plasmenylethanolamine <-> Aminoethanol + 2-Acyl-1-(1-alkenyl)-sn-glycero-3-phosphate + H+  (cytosol)
   Genes: apra:G3A50_08805 or prb:X636_23710 or pfg:AB870_00235